Generic genome-scale metabolic model of Homo sapiens (QuantitativeBiology/ai-hackathon-humangem): Sphingolipid metabolism
Organism: Homo sapiens
125 reactions and 118 genes.

reaction | equation | compartment | EC | gene rule | PMID
Palmitoyl-CoA:L-serine C-palmitoyltransferase (decarboxylating) | H+ + palmitoyl-CoA + serine -> 3-dehydrosphinganine + CO2 + CoA | cytosol | 2.3.1.50 | SPTLC1 and SPTLC2 and SPTLC3 | 17023427, 9363775, 17331073, 11242114, 10722674, 12704216, 1317856
Sphinganine:NADP+ 3-oxidoreductase | 3-dehydrosphinganine + H+ + NADPH -> NADP+ + sphinganine | cytosol | 1.1.1.102 | KDSR | 15328338, 1317856
ATP:sphinganine 1-phosphotransferase | ATP + sphinganine -> ADP + H+ + sphinganine-1-phosphate | cytosol | 2.7.1.91 | SPHK2 or DBP or SPHK1 | 10947957, 10751414, 10802064, 11410609, 2061324
3-sn-phosphatidate phosphohydrolase | H2O + sphinganine-1-phosphate -> Pi + sphinganine | cytosol | 3.1.3.4 | PLPP1 or PLPP2 or PLPP3 | 12411432, 12815058, 7575445
sphingosine N-acyltransferase (sphinganine) | sphinganine + acyl-CoA pool -> CoA + dihydroceramide pool + H+ | cytosol | 2.3.1.24 | CERS4 or CERS5 or CERS2 or CERS3 or CERS6 or CERS1 | 16793762, 16100120, 18165233, 1317856, 9655376
dihydroceramide,ferrocytochrome b5:oxygen oxidoreductase (C4-hydroxylating) | dihydroceramide pool + H+ + NADPH + O2 -> H2O + NADP+ + phytoceramide pool | cytosol | 1.14.-.- | DEGS1 or DEGS2 | 15063729
Phytoceramide amidohydrolase | H2O + phytoceramide pool -> phytosphingosine + fatty acid pool | cytosol | 3.5.1.23 | ACER3 or ASAH1 or ACER1 or ACER2 or ASAH2 | 11356846
Sphingosine Kinase 1 | ATP + phytosphingosine -> ADP + H+ + Phytosphingosine-1-Phosphate | cytosol | 2.7.1.91 | SPHK1 | -
Sphingosine-1-Phosphate Lyase 1 (Phytosphingosine-1-Phosphate, Cytosol) | Phytosphingosine-1-Phosphate -> ethanolamine-phosphate + 2-Hydroxyhexadecanal | cytosol | - | - | -
Sphinganine-1-phosphate pamlmitaldehyde-lyase | ethanolamine-phosphate + hexadecanal -> sphinganine-1-phosphate | cytosol | 4.1.2.27 | SGPL1 | 8558101, 11018465, 2061324, 5432798
N-acylsphingosine amidohydrolase | dihydroceramide pool + H2O <-> sphinganine + fatty acid pool | cytosol | 3.5.1.23 | ACER3 or ASAH1 or ACER1 or ACER2 or ASAH2 | 12133002, 4475632, 5810070
delta 4-desaturase, sphingolipid (dihydroceramide pool) | dihydroceramide pool + H+ + NADPH + O2 -> ceramide pool + 2 H2O + NADP+ | cytosol | 1.14.-.- | DEGS1 or DEGS2 | 11937514, 9188692, 16137923, 9312549, 9677340, 8449895, 10880336, 10722759, 11937514, 8449895, 11937514, 10722759, 11937514, 8449895, 10880336, 10722759, 10880336
ceramide:phosphatidylcholine cholinephosphotransferase | ceramide pool + PC-LD pool -> 1,2-diacylglycerol-LD-PC pool + SM pool | cytosol | 2.7.8.27 | SGMS2 or SGMS1 | 17449912, 14685263, 19233134, 4339164, 4817756, 17982138
Sphingomyelin cholinephosphohydrolase | H2O + SM pool -> ceramide pool + H+ + phosphocholine | cytosol | 3.1.4.12 | SMPD3 or SMPD2 or SMPD4 or SMPD1 or ENPP7 | 10823942, 12885774, 37279
acyl-CoA:sphingosine N-acyltransferase | ceramide pool + CoA + H+ -> sphingosine + acyl-CoA pool | cytosol | 2.3.1.24 | CERS4 or CERS5 or CERS2 or CERS3 or CERS6 or CERS1 | 17713573, 1317856, 9655376
ATP:sphingosine 1-phosphotransferase | ATP + sphingosine -> ADP + H+ + sphingosine-1-phosphate | cytosol | 2.7.1.91 | SPHK2 or DBP or SPHK1 | 10947957, 10751414, 10802064, 11410609, 2061324
3-sn-phosphatidate phosphohydrolase | H2O + sphingosine-1-phosphate -> Pi + sphingosine | cytosol | 3.1.3.4 | PLPP1 or LPIN2 or LPIN3 or PLPP2 or PLPP3 or SGPP2 | 9705349
sphingosine-1-phosphate palmitaldehyde-lyase (phosphoethanolamine-forming) | sphingosine-1-phosphate -> ethanolamine-phosphate + hexadecenal | cytosol | 4.1.2.27 | SGPL1 | 18558101, 11018465, 2061324, 5432798
hexadecanal:NADP+ delta2-oxidoreductase | H+ + hexadecenal + NADPH -> hexadecanal + NADP+ | cytosol | 1.3.1.27 | - | -
ATP:ceramide 1-phosphotransferase | ATP + ceramide pool -> ADP + ceramide-1P pool + H+ | cytosol | 2.7.1.138 | CERK | 11956206
3-sn-phosphatidate phosphohydrolase | ceramide-1P pool + H2O -> ceramide pool + Pi | cytosol | 3.1.3.4 | PLPP1 or PLPPR2 or PLPPR4 or PLPPR3 or LPIN3 or LPIN1 or PLPP2 or PLPP5 or PLPP3 or PLPP4 | 8403799
UDP-glucose:N-acylsphingosine D-glucosyltransferase | ceramide pool + UDP-glucose -> glucosylceramide pool + H+ + UDP | cytosol | 2.4.1.80 | UGCG | 10856719
D-Glucosyl-N-acylsphingosine glucohydrolase | glucosylceramide pool + H2O -> ceramide pool + glucose | cytosol | 3.2.1.45 | GBA2 or GBA1 or GBA3 | 12133002, 4475632, 5810070
Ceramide Diffusion | ceramide pool [extracellular] <-> ceramide pool [cytosol] | several | - | - | -
SM pool hydrolysis | H2O + SM pool -> sphingosylphosphorylcholine + fatty acid pool | cytosol | - | - | -
sphingomyelin phosphodiesterase (sphingosylphosphorylcholine) | H2O + sphingosylphosphorylcholine -> H+ + phosphocholine + sphingosine | cytosol | 3.1.4.12 | SMPD3 or SMPD2 or SMPD4 or SMPD1 or ENPP7 | -
dihydroceramide pool hydroxylation | dihydroceramide pool + H+ + NADH + O2 -> ceramide pool + 2 H2O + NAD+ | cytosol | - | - | 10722759, 10880336, 11937514, 8449895
delta 4-desaturase, sphingolipid (dihydroceramide pool) | dihydroceramide pool + NADP+ -> ceramide pool + H+ + NADPH | cytosol | - | DEGS1 or DEGS2 | -
delta 4-desaturase, sphingolipid (dihydroceramide pool) | dihydroceramide pool + FAD -> ceramide pool + FADH2 | cytosol | - | DEGS1 or DEGS2 | -
Sphingolipid C-4 Hydroxylase (Des2) | dihydroceramide pool + H+ + NADPH + O2 -> H2O + NADP+ + Phytoceramide | cytosol | - | DEGS2 | -
ceramide cholinephosphotransferase (CDP-choline) | CDP-choline + ceramide pool <-> CMP + H+ + SM pool | endoplasmic reticulum | 2.7.8.3 | - | 10856719, 13610834
3-sn-phosphatidate phosphohydrolase | H2O + sphingosine-1-phosphate -> Pi + sphingosine | extracellular | 3.1.3.4 | PLPP1 or PLPP2 or PLPP3 | 9705349
UDP-GlcNAc:betaGal beta-1,3-N-acetylglucosaminyltransferase (glucosylceramide pool) | glucosylceramide pool + UDP-galactose -> H+ + LacCer pool + UDP | Golgi apparatus | 2.4.1.- | B3GNT3 | -
alpha 1,4-galactosyltransferase (P blood group) (LacCer pool) | LacCer pool + UDP-galactose -> globotriaosylceramide + H+ + UDP | Golgi apparatus | 2.4.1.228 | A4GALT | -
beta-1,3-N-acetylgalactosaminyltransferase 1 (globoside blood group) | globotriaosylceramide + UDP-N-acetyl-D-galactosamine -> globoside + H+ + UDP | Golgi apparatus | 2.4.1.79 | B3GALNT1 | -
beta-1,3-galactosyltransferase (globoside) | globoside + UDP-galactose -> galactosylgloboside + H+ + UDP | Golgi apparatus | 2.4.1.- | B3GALT5 | -
UDP-GlcNAc:betaGal beta-1,3-N-acetylglucosaminyltransferase (G00097) | galactosylgloboside + UDP-N-acetylglucosamine -> glcnac-gal-globoside + H+ + UDP | Golgi apparatus | 2.4.1.- | B3GNT3 | -
glcnac-gal-globoside to gal-glcnac-gal-globoside conversion | glcnac-gal-globoside + UDP-galactose -> gal-glcnac-gal-globoside + H+ + UDP | Golgi apparatus | 2.4.1.- | - | -
beta-galactoside alpha-2,3-sialyltransferase (CMP-N-acetylneuraminate) | CMP-N-acetylneuraminate + galactosylgloboside -> CMP + H+ + sialyl-galactosylgloboside | Golgi apparatus | 2.4.3.4 | ST3GAL1 or ST3GAL4 or ST3GAL2 | -
ST6 N-acetylgalactosaminide alpha-2,6-sialyltransferase (CMP-N-acetylneuraminate) | CMP-N-acetylneuraminate + sialyl-galactosylgloboside -> CMP + H+ + sialyl(1,3)-sialyl(2,6)-galactosylgloboside | Golgi apparatus | 2.4.99.- | ST6GALNAC2 | -
ST6 N-acetylgalactosaminide alpha-2,6-sialyltransferase (CMP-N-acetylneuraminate) | CMP-N-acetylneuraminate + sialyl-galactosylgloboside -> CMP + H+ + sialyl(2,3)-sialyl(2,6)-galactosylgloboside | Golgi apparatus | 2.4.99.- | ST6GALNAC2 | -
ST8 alpha-N-acetyl-neuraminide alpha-2,8-sialyltransferase (CMP-N-acetylneuraminate) | CMP-N-acetylneuraminate + sialyl-galactosylgloboside -> CMP + disialylgalactosylgloboside + H+ | Golgi apparatus | 2.4.3.8 | ST8SIA1 | -
type 1 galactoside alpha-(1,2)-fucosyltransferase (galactosylgloboside) | galactosylgloboside + GDP-L-fucose -> fucosyl-galactosylgloboside + GDP + H+ | Golgi apparatus | 2.4.1.69 | FUT1 or FUT2 | -
globoside alpha-N-acetylgalactosaminyltransferase (globoside) | globoside + UDP-N-acetyl-D-galactosamine -> alpha-GalNAc-globoside + H+ + UDP | Golgi apparatus | 2.4.1.88 | GBGT1 | -
globotriaosylceramide to galthcrm heparan sulfate conversion | globotriaosylceramide + UDP-galactose -> galthcrm heparan sulfate + H+ + UDP | Golgi apparatus | 2.4.1.- | - | -
UDP-GlcNAc:betaGal beta-1,3-N-acetylglucosaminyltransferase (galthcrm heparan sulfate) | galthcrm heparan sulfate + UDP-galactose -> galgalthcrm heparan sulfate + H+ + UDP | Golgi apparatus | 2.4.1.- | B3GNT3 | -
UDP-GlcNAc:betaGal beta-1,3-N-acetylglucosaminyltransferase | galgalthcrm heparan sulfate + UDP-galactose -> galgalgalthcrm heparan sulfate + H+ + UDP | Golgi apparatus | 2.4.1.- | B3GNT3 | -
beta-1,4-N-acetyl-galactosaminyltransferase (LacCer pool) | LacCer pool + UDP-N-acetyl-D-galactosamine -> GA2 + H+ + UDP | Golgi apparatus | 2.4.1.92 | B4GALNT1 | 1601877, 8702839
beta-1,3-galactosyltransferase (GA2) | GA2 + UDP-galactose -> GA1 + H+ + UDP | Golgi apparatus | 2.4.1.62 | B3GALT4 | -
beta-galactoside alpha-2,3-sialyltransferase (CMP-N-acetylneuraminate) | CMP-N-acetylneuraminate + GA1 -> CMP + GM1b + H+ | Golgi apparatus | 2.4.3.4 | ST3GAL1 or ST3GAL4 or ST3GAL2 | -
ST6 N-acetylgalactosaminide alpha-2,6-sialyltransferase (CMP-N-acetylneuraminate) | CMP-N-acetylneuraminate + GM1b -> CMP + GD1alpha + H+ | Golgi apparatus | 2.4.99.-, 2.4.3.7 | ST6GALNAC5 or ST6GALNAC4 or ST6GALNAC6 or ST6GALNAC3 | -
ST6 N-acetylgalactosaminide alpha-2,6-sialyltransferase (CMP-N-acetylneuraminate) | CMP-N-acetylneuraminate + GD1alpha -> CMP + GT1aalpha + H+ | Golgi apparatus | 2.4.99.- | ST6GALNAC2 | -
ST6 N-acetylgalactosaminide alpha-2,6-sialyltransferase (CMP-N-acetylneuraminate) | CMP-N-acetylneuraminate + GT1aalpha -> CMP + GQ1balpha + H+ | Golgi apparatus | 2.4.99.- | ST6GALNAC2 | -
ST8 alpha-N-acetyl-neuraminide alpha-2,8-sialyltransferase (CMP-N-acetylneuraminate) | CMP-N-acetylneuraminate + GM1b -> CMP + GD1c + H+ | Golgi apparatus | 2.4.99.- | ST8SIA5 | 9199191
ST6 N-acetylgalactosaminide alpha-2,6-sialyltransferase (CMP-N-acetylneuraminate) | CMP-N-acetylneuraminate + GA2 -> CMP + GM2alpha + H+ | Golgi apparatus | 2.4.99.- | ST6GALNAC2 | -
GM2alpha to GM1alpha conversion | GM2alpha + UDP-galactose -> GM1alpha + H+ + UDP | Golgi apparatus | 2.4.1.- | - | -
ST6 N-acetylgalactosaminide alpha-2,6-sialyltransferase (CMP-N-acetylneuraminate) | CMP-N-acetylneuraminate + GM1alpha -> CMP + GD1beta + H+ | Golgi apparatus | 2.4.99.- | ST6GALNAC2 | -
ST3 beta-galactoside alpha-2,3-sialyltransferase (CMP-N-acetylneuraminate) | CMP-N-acetylneuraminate + LacCer pool -> CMP + GM3 + H+ | Golgi apparatus | 2.4.3.9 | ST3GAL5 | -
ST8 alpha-N-acetyl-neuraminide alpha-2,8-sialyltransferase (CMP-N-acetylneuraminate) | CMP-N-acetylneuraminate + GM3 -> CMP + GD3 + H+ | Golgi apparatus | 2.4.3.8 | ST8SIA1 | -
ST8 alpha-N-acetyl-neuraminide alpha-2,8-sialyltransferase (CMP-N-acetylneuraminate) | CMP-N-acetylneuraminate + GD3 -> CMP + GT3 + H+ | Golgi apparatus | 2.4.99.- | ST8SIA5 | 9199191
beta-1,4-N-acetyl-galactosaminyltransferase (GT3) | GT3 + UDP-N-acetyl-D-galactosamine -> GT2 + H+ + UDP | Golgi apparatus | 2.4.1.92 | B4GALNT1 | -
beta-1,3-galactosyltransferase (GT2) | GT2 + UDP-galactose -> GT1c + H+ + UDP | Golgi apparatus | 2.4.1.62 | B3GALT4 | -
ST6 N-acetylgalactosaminide alpha-2,6-sialyltransferase (CMP-N-acetylneuraminate) | CMP-N-acetylneuraminate + GT1c -> CMP + GQ1c + H+ | Golgi apparatus | 2.4.99.- | ST6GALNAC2 | -
ST8 alpha-N-acetyl-neuraminide alpha-2,8-sialyltransferase (CMP-N-acetylneuraminate) | CMP-N-acetylneuraminate + GQ1c -> CMP + GP1c + H+ | Golgi apparatus | 2.4.99.- | ST8SIA5 | 1606358
ST8 alpha-N-acetyl-neuraminide alpha-2,8-sialyltransferase (CMP-N-acetylneuraminate) | CMP-N-acetylneuraminate + GQ1c -> CMP + GP1calpha + H+ | Golgi apparatus | 2.4.99.- | ST8SIA5 | -
solute carrier (acetyl-CoA) | acetyl-CoA + GT3 -> 9-O-acetylated-GT3 + CoA | Golgi apparatus | - | SLC33A1 | -
beta-1,4-N-acetyl-galactosaminyltransferase (GD3) | GD3 + UDP-N-acetyl-D-galactosamine -> GD2 + H+ + UDP | Golgi apparatus | 2.4.1.92 | B4GALNT1 | -
beta-1,3-galactosyltransferase (GD2) | GD2 + UDP-galactose -> GD1b + H+ + UDP | Golgi apparatus | 2.4.1.62 | B3GALT4 | -
beta-galactoside alpha-2,3-sialyltransferase (CMP-N-acetylneuraminate) | CMP-N-acetylneuraminate + GD1b -> CMP + GT1b + H+ | Golgi apparatus | 2.4.3.4 | ST3GAL1 or ST3GAL4 or ST3GAL2 | -
ST6 N-acetylgalactosaminide alpha-2,6-sialyltransferase (CMP-N-acetylneuraminate) | CMP-N-acetylneuraminate + GT1b -> CMP + GQ1balpha + H+ | Golgi apparatus | 2.4.99.- | ST6GALNAC6 | -
ST8 alpha-N-acetyl-neuraminide alpha-2,8-sialyltransferase (CMP-N-acetylneuraminate) | CMP-N-acetylneuraminate + GT1b -> CMP + GQ1b + H+ | Golgi apparatus | 2.4.99.- | ST8SIA5 | 9199191
solute carrier (acetyl-CoA) | acetyl-CoA + GD3 -> 9-O-acetylated-GD3 + CoA | Golgi apparatus | - | SLC33A1 | -
beta-1,4-N-acetyl-galactosaminyltransferase (GM3) | GM3 + UDP-N-acetyl-D-galactosamine -> GM2 + H+ + UDP | Golgi apparatus | 2.4.1.92 | B4GALNT1 | -
beta-1,3-galactosyltransferase (GM2) | GM2 + UDP-galactose -> GM1 + H+ + UDP | Golgi apparatus | 2.4.1.62 | B3GALT4 | -
beta-galactoside alpha-2,3-sialyltransferase (CMP-N-acetylneuraminate) | CMP-N-acetylneuraminate + GM1 -> CMP + GD1a + H+ | Golgi apparatus | 2.4.3.4 | ST3GAL1 or ST3GAL4 or ST3GAL2 | -
ST6 N-acetylgalactosaminide alpha-2,6-sialyltransferase (CMP-N-acetylneuraminate) | CMP-N-acetylneuraminate + GD1a -> CMP + GT1aalpha + H+ | Golgi apparatus | 2.4.99.- | ST6GALNAC6 | -
ST8 alpha-N-acetyl-neuraminide alpha-2,8-sialyltransferase (CMP-N-acetylneuraminate) | CMP-N-acetylneuraminate + GD1a -> CMP + GT1a + H+ | Golgi apparatus | 2.4.99.- | ST8SIA5 | 9199191
alpha-N-acetylgalactosaminidase (alpha-GalNAc-globoside) | alpha-GalNAc-globoside + H2O -> globoside + N-acetylgalactosamine | lysosome | 3.2.1.49 | NAGA | 1418679
galactose-3-O-sulfotransferase (D-galactosyl-N-acylsphingosine) | D-galactosyl-N-acylsphingosine + PAPS -> H+ + PAP + sulfatide galactocerebroside | Golgi apparatus | 2.8.2.11 | GAL3ST1 | -
arylsulfatase A (sulfatide galactocerebroside) | H2O + sulfatide galactocerebroside -> D-galactosyl-N-acylsphingosine + H+ + sulfate | lysosome | 3.1.6.8 | ARSA | -
D-galactosyl-N-acylsphingosine galactohydrolase | D-galactosyl-N-acylsphingosine + H2O -> ceramide pool + galactose | lysosome | 3.2.1.46 | GALC | -
N-Acylsphingosine amidohydrolase | ceramide pool + H2O -> sphingosine + fatty acid pool | lysosome | 3.5.1.23 | ASAH1 | -
3'-Phosphoadenylylsulfate:digalactosylceramide 3'-sulfotransferase | digalactosylceramide + PAPS -> digalactosylceramidesulfate + H+ + PAP | Golgi apparatus | 2.8.2.11 | GAL3ST1 | -
Digalactosylceramide galactohydrolase | digalactosylceramide + H2O -> D-galactosyl-N-acylsphingosine + galactose | lysosome | 3.2.1.22 | GLA | -
solute carrier (acetyl-CoA) | acetyl-CoA + GD3 -> 9-O-acetylated-GD3 + CoA | cytosol | - | SLC33A1 | -
solute carrier (acetyl-CoA) | acetyl-CoA + GT3 -> 9-O-acetylated-GT3 + CoA | cytosol | - | SLC33A1 | -
3-sn-phosphatidate phosphohydrolase | H2O + sphinganine-1-phosphate -> Pi + sphinganine | endoplasmic reticulum | 3.1.3.- | SGPP1 | -
3-sn-phosphatidate phosphohydrolase | H2O + sphingosine-1-phosphate -> Pi + sphingosine | endoplasmic reticulum | 3.1.3.- | SGPP1 | -
Sphinganine-1-phosphate pamlmitaldehyde-lyase | sphinganine-1-phosphate -> ethanolamine-phosphate + hexadecanal | endoplasmic reticulum | 4.1.2.27 | SGPL1 | -
sphingosine-1-phosphate lyase (sphingosine-1-phosphate) | H2O + sphingosine-1-phosphate -> ethanolamine-phosphate + H+ + palmitate | endoplasmic reticulum | 4.1.2.27 | SGPL1 | -
UDP-glucose:N-acylsphingosine D-glucosyltransferase | ceramide pool + UDP-glucose -> glucosylceramide pool + H+ + UDP | endoplasmic reticulum | 2.4.1.80 | UGCG | -
glucosylceramide pool to LacCer pool conversion | glucosylceramide pool + UDP-galactose -> H+ + LacCer pool + UDP | endoplasmic reticulum | 2.4.1.- | GLT8D1 or B4GALT7 or PIGV or B4GALT1 or GALNT7 or B4GALT2 or A4GNT or B4GALT6 or PIGZ or GLT8D2 or B4GALT4 or GCNT7 or STT3A or B4GALNT3 or PIGM or GBGT1 or B3GNT7 or B4GALT5 or B4GALT3 or B3GALT2 or B3GALNT2 or STT3B or B4GALNT2 or B3GALT1 or B3GNT4 or B3GNT5 or B3GNT8 or B3GNT3 or B4GALNT4 or B3GALT5 or B3GLCT or POFUT4 or GLT6D1 or B3GNT9 or ALG1L2 | 10856719
Beta-Galactosidase, Lysosomal | H2O + Ganglioside Gm1 -> galactose + GM2 | lysosome | - | CTSA or GALNS or GLB1 or GM2A or PSAP or NEU1 | -
Hexosaminidase A, Lysosomal | GM2 + H2O -> GM3 + N-acetylgalactosamine | lysosome | 3.2.1.52 | HEXB and GM2A and HEXA | -
Beta-Galactosidase, Lysosomal | GA1 + H2O -> GA2 + galactose | lysosome | - | CTSA or GALNS or GLB1 or GM2A or PSAP or NEU1 | -
Hexosaminidase A, Lysosomal Or Hexosaminidase B, Lysosomal | GA2 + H2O -> LacCer pool + N-acetylgalactosamine | lysosome | 3.2.1.52 | (HEXB and GM2A and HEXA) or (HEXB and GM2A) | -
beta-D-Galactosyl-1,4-beta-D-glucosylceramide galactohydrolase | H2O + LacCer pool -> galactose + glucosylceramide pool | lysosome | 3.2.1.23 | LCT and GLB1L and GLB1 and TMPPE | -
Beta-Galactosidase, Lysosomal | GD1b + H2O -> galactose + GD2 | lysosome | 3.2.1.23 | GLB1 | -
Hexosaminidase A, Lysosomal | GD2 + H2O -> GD3 + N-acetylgalactosamine | lysosome | 3.2.1.52 | HEXB and HEXA | -
Beta-Galactosidase Lysosomal | GM1alpha + H2O -> galactose + GM2alpha | lysosome | 3.2.1.23 | GLB1 | -
Sialidase, Cytosol (Neu2) | GD1a + H2O -> N-acetylneuraminate + Ganglioside Gm1 | cytosol | 3.2.1.18 | NEU2 | -
Sialidase, Cytosol (Neu2) | H2O + Ganglioside Gm1 -> GA1 + N-acetylneuraminate | cytosol | 3.2.1.18 | NEU2 | -
Sialidase, Cytosol (Neu2) | GD1b + H2O -> N-acetylneuraminate + Ganglioside Gm1 | cytosol | 3.2.1.18 | NEU2 | -
Sialidase, Plasma Membrane (Neu3) | GD1c + H2O -> GM1b + N-acetylneuraminate | extracellular | - | - | -
Sialidase, Plasma Membrane (Neu3) | GM1b + H2O -> GA1 + N-acetylneuraminate | extracellular | 3.2.1.18 | NEU3 | -
Sialidase, Plasma Membrane (Neu3) | GD1a + H2O -> N-acetylneuraminate + Ganglioside Gm1 | extracellular | 3.2.1.18 | NEU3 | -
Sialidase, Plasma Membrane (Neu3) | GQ1b + H2O -> GT1b + N-acetylneuraminate | extracellular | 3.2.1.18 | NEU3 | -
Sialidase, Plasma Membrane (Neu3) | GT1b + H2O -> GD1b + N-acetylneuraminate | extracellular | 3.2.1.18 | NEU3 | -
Sialidase, Plasma Membrane (Neu3) | GD1b + H2O -> N-acetylneuraminate + Ganglioside Gm1 | extracellular | 3.2.1.18 | NEU3 | -
Sialidase, Plasma Membrane (Neu3) | GD2 + H2O -> GM2 + N-acetylneuraminate | extracellular | 3.2.1.18 | NEU3 | -
Hexosaminidase A, Plasma Membrane | GM2 + H2O -> GM3 + N-acetylgalactosamine | extracellular | 3.2.1.52 | HEXB and GM2A and HEXA | -
Sialidase, Plasma Membrane (Neu3) | GM3 + H2O -> LacCer pool + N-acetylneuraminate | extracellular | 3.2.1.18 | NEU3 | -
Beta-Galactosidase, Plasma Membrane | H2O + LacCer pool -> galactose + glucosylceramide pool | extracellular | 3.2.1.23 | GLB1 | -
Beta-Glucosidase, Plasma Membrane (Gba2) | glucosylceramide pool + H2O -> ceramide pool + glucose | extracellular | 3.2.1.45 | GBA2 | -
Sphingomyelin Synthase 2 | ceramide pool + PC-LD pool -> 1,2-diacylglycerol-LD-PC pool + SM pool | extracellular | 2.7.8.27 | SGMS2 | -
Alpha-N-Acetylneuraminate Alpha-2, 8-Sialyltransferase | CMP-N-acetylneuraminate + GM3 -> CMP + GD3 + H+ | extracellular | 2.4.3.- | ST8SIA4 | -
Sialidase, Plasma Membrane (Neu3) | GD3 + H2O -> GM3 + N-acetylneuraminate | extracellular | 3.2.1.18 | NEU3 | -
Sialidase, Nucleus (Neu3 Or Neu1) | GD1a + H2O -> N-acetylneuraminate + Ganglioside Gm1 | nucleus | 3.2.1.18 | NEU3 or NEU1 | -
Sphingosine Kinase 2 | ATP + sphingosine -> ADP + H+ + sphingosine-1-phosphate | nucleus | 2.7.1.91 | SPHK2 | -
Sphingosine Kinase 2 | ATP + sphinganine -> ADP + H+ + sphinganine-1-phosphate | nucleus | 2.7.1.91 | SPHK2 | -
acyl-CoA:sphingosine N-acyltransferase | ceramide pool + CoA + H+ -> sphingosine + acyl-CoA pool | Golgi apparatus | 3.5.1.23 | ASAH1 or ACER1 or ACER2 or ASAH2 | 16940153
ceramide:phosphatidylcholine cholinephosphotransferase | ceramide pool + PC-LD pool -> 1,2-diacylglycerol-LD-PC pool + SM pool | Golgi apparatus | 2.7.8.27 | SGMS2 or SGMS1 | 17449912, 14976195, 14685263, 4339164, 4817756
Sphingomyelin cholinephosphohydrolase | H2O + SM pool -> ceramide pool + H+ + phosphocholine | Golgi apparatus | 3.1.4.12 | SMPD3 | -
Sphingomyelin Synthase | ceramide pool + PC-LD pool -> 1,2-diacylglycerol-LD-PC pool + SM pool | nucleus | - | - | -
Neutral Sphingomyelinase | H2O + SM pool -> ceramide pool + H+ + phosphocholine | nucleus | 3.1.4.12 | SMPD3 | -